Valine, leucine and isoleucine degradation in an organism or community that the file does not name
Subsystem of SRR9222181.asm1 (Gibbons-Lab/2021_microbiome_course_data), a genome-scale metabolic model of an organism or community that the file does not name. It holds 10 reactions and 5 genes.
The model file names no subsystems; reactions are grouped by the subsystem or pathway that their identifiers have in BiGG, VMH, KEGG or MetaCyc, so a group may be only a fragment of its pathway.

1. 3-hydroxyacyl-CoA dehydratase (3-hydroxyisobutyryl-CoA) (mitochondria), EC 4.2.1.17
   2-Methylprop-2-enoyl-CoA + H2O -> (S)-3-Hydroxyisobutyryl-CoA  (cytosol)
   Genes: k141_493_90 or k141_778_26
   Rhea 31175, 31176; KEGG R04224; MetaNetX MNXR138263

2. Methylcrotonoyl-CoA carboxylase, EC 6.4.1.4
   3-Methylbut-2-enoyl-CoA + ATP + Bicarbonate -> 3-Methylglutaconyl-CoA + ADP + H+ + Phosphate  (cytosol)
   Genes: k141_278_72
   KEGG R04138; MetaNetX MNXR101411

3. Methylglutaconyl-CoA hydratase, EC 4.2.1.18
   3-Methylglutaconyl-CoA + H2O <-> Hydroxymethylglutaryl CoA  (cytosol)
   Genes: k141_778_26
   MetaNetX MNXR101513

4. 2-oxoisovalerate dehydrogenase (acylating; 4-methyl-2-oxopentaoate), EC 1.2.1.25
   4-Methyl-2-oxopentanoate + CoA + NAD+ <-> CO2 + Isovaleryl-CoA + NADH  (cytosol)
   Genes: k141_483_41
   Rhea 25177, 25178; KEGG R01651; MetaNetX MNXR102172

5. 2-oxoisovalerate dehydrogenase (acylating; 3-methyl-2-oxobutanoate), EC 1.2.1.25
   3-Methyl-2-oxobutanoate + CoA + NAD+ -> CO2 + Isobutyryl-CoA + NADH  (cytosol)
   Genes: k141_483_41
   Rhea 13997, 13998; KEGG R01210; MetaNetX MNXR102173

6. 2-oxoisovalerate dehydrogenase (acylating; 3-methyl-2-oxopentanoate), EC 1.2.1.25
   (S)-3-Methyl-2-oxopentanoate + CoA + NAD+ -> 2-Methylbutanoyl-CoA + CO2 + NADH  (cytosol)
   Genes: k141_483_41
   Rhea 30907, 30908; MetaNetX MNXR102174

7. 2-oxoisovalerate dehydrogenase (acylating; 3-methyl-2-oxopentanoate), EC 1.3.99.3
   2-Methylbutanoyl-CoA + FAD -> Trans-2-Methylbut-2-enoyl-CoA + FADH2  (cytosol)
   Rhea 43780, 43781; MetaNetX MNXR95306

8. 2 Methylprop 2 enoyl CoA  2 Methylbut 2 enoyl CoA, EC 4.2.1.17
   Trans-2-Methylbut-2-enoyl-CoA + H2O -> (S)-3-Hydroxy-2-methylbutyryl-CoA  (cytosol)
   Genes: k141_493_90 or k141_778_26
   Rhea 31119, 31120; KEGG R04204; MetaNetX MNXR97894

9. 3 hydroxyacyl CoA dehydrogenase  2 Methylacetoacetyl CoA, EC 1.1.1.178, 1.1.1.35
   (S)-3-Hydroxy-2-methylbutyryl-CoA + NAD+ <-> 2-Methyl-3-acetoacetyl-CoA + H+ + NADH  (cytosol)
   Genes: k141_483_84
   Rhea 13281, 13282; KEGG R04203; MetaNetX MNXR100550

10. 2-Methylacetyl-CoA thiolase, EC 2.3.1.16, 2.3.1.9
   2-Methyl-3-acetoacetyl-CoA + CoA -> Acetyl-CoA + Propanoyl-CoA  (cytosol)
   Rhea 30719, 30720; KEGG R00927; MetaNetX MNXR95195